Microbial metabolism in diverse environments - Ignisphaera aggregans
KEGG pathway iag01120
Organism: Ignisphaera aggregans (Prokaryotes > Archaea > Thermoproteota > Ignisphaera)
Genes are placed on KEGG's reference pathway by orthology. The organism may not use every step.
Class: Pathway map

[Pentose phosphate pathway, archaea, fructose-6P => ribose-5P (module M00580, complete in this genome)]
1) D-Fructose 6-phosphate <=> D-arabino-Hex-3-ulose 6-phosphate. D-arabino-Hex-3-ulose 6-phosphate <=> D-Fructose 6-phosphate (R05339, EC 5.3.1.27). Catalysed by 6-phospho-3-hexuloisomerase: Igag_1421.
2) D-arabino-Hex-3-ulose 6-phosphate <=> D-Ribulose 5-phosphate. D-Ribulose 5-phosphate + Formaldehyde <=> D-arabino-Hex-3-ulose 6-phosphate (R05338, EC 4.1.2.43). Catalysed by 3-hexulose-6-phosphate synthase: Igag_1921.
3) D-Ribulose 5-phosphate <=> D-Ribose 5-phosphate. D-Ribose 5-phosphate <=> D-Ribulose 5-phosphate (R01056, EC 5.3.1.6). Catalysed by ribose 5-phosphate isomerase A: Igag_0051; ribose 5-phosphate isomerase B: Igag_1709.

[Pentose phosphate pathway, non-oxidative phase, fructose-6P => ribose-5P (module M00007, partly present)]
1) D-Fructose 6-phosphate + D-Glyceraldehyde 3-phosphate <=> D-Erythrose 4-phosphate + D-Xylulose 5-phosphate (R01067, EC 2.2.1.1). Catalysed by transketolase: Igag_1729, Igag_1730.
2) D-Erythrose 4-phosphate + D-Fructose 6-phosphate <=> Sedoheptulose 7-phosphate + D-Glyceraldehyde 3-phosphate. Reaction R08575. No gene is listed for this step.
3) Sedoheptulose 7-phosphate + D-Glyceraldehyde 3-phosphate <=> D-Ribose 5-phosphate + D-Xylulose 5-phosphate (R01641, EC 2.2.1.1). Catalysed by transketolase: Igag_1729, Igag_1730.
4) D-Xylulose 5-phosphate <=> D-Ribulose 5-phosphate. Reaction R01529. No gene is listed for this step.
5) D-Ribulose 5-phosphate <=> D-Ribose 5-phosphate. Reaction R01056 (Igag_0051, Igag_1709), as in step 3 of module M00580.

[C4-dicarboxylic acid cycle, NADP - malic enzyme type (module M00172, partly present)]
1) Phosphoenolpyruvate <=> Oxaloacetate. Orthophosphate + Oxaloacetate <=> H2O + Phosphoenolpyruvate + CO2 (R00345, EC 4.1.1.31). Catalysed by phosphoenolpyruvate carboxylase: Igag_1771.
2) Oxaloacetate <=> (S)-Malate. Reaction R00343. No gene is listed for this step.
3) (S)-Malate <=> Pyruvate + CO2. Reaction R00216. No gene is listed for this step.
4) Pyruvate <=> Phosphoenolpyruvate. ATP + Pyruvate + Orthophosphate <=> AMP + Phosphoenolpyruvate + Diphosphate (R00206, EC 2.7.9.1). Catalysed by pyruvate, orthophosphate dikinase: Igag_1174.

[Further reactions]
* Acetyl-CoA <=> Malonyl-CoA. ATP + Acetyl-CoA + HCO3- <=> ADP + Orthophosphate + Malonyl-CoA (R00742, EC 6.4.1.2). Catalysed by acetyl-CoA carboxylase, biotin carboxylase subunit: Igag_0998.
* Acetoacetyl-CoA <=> Acetyl-CoA. 2 Acetyl-CoA <=> CoA + Acetoacetyl-CoA (R00238, EC 2.3.1.9). Catalysed by acetyl-CoA C-acetyltransferase: Igag_0448.
* 2-Hydroxymuconate <=> gamma-Oxalocrotonate (R03966, EC 5.3.2.6). Catalysed by 4-oxalocrotonate tautomerase: Igag_0584.
* 2-Hydroxy-5-methyl-cis,cis-muconate <=> 2-Oxo-5-methyl-cis-muconate (R05389, EC 5.3.2.6). Catalysed by 4-oxalocrotonate tautomerase: Igag_0584.
* Acetyl-CoA <=> Pyruvate. 2 Reduced ferredoxin + Acetyl-CoA + CO2 + 2 H+ <=> 2 Oxidized ferredoxin + Pyruvate + CoA (R01196, EC 1.2.7.1, 1.2.7.11). Catalysed by pyruvate ferredoxin oxidoreductase beta subunit: Igag_1137; pyruvate ferredoxin oxidoreductase delta subunit: Igag_1135; pyruvate ferredoxin oxidoreductase gamma subunit: Igag_1134; 2-oxoglutarate/2-oxoacid ferredoxin oxidoreductase subunit alpha: Igag_1337; 2-oxoglutarate/2-oxoacid ferredoxin oxidoreductase subunit beta: Igag_1336.
* Succinyl-CoA <=> 2-Oxoglutarate. 2 Reduced ferredoxin + Succinyl-CoA + CO2 + 2 H+ <=> 2 Oxidized ferredoxin + 2-Oxoglutarate + CoA (R01197, EC 1.2.7.11, 1.2.7.3). Catalysed by 2-oxoglutarate/2-oxoacid ferredoxin oxidoreductase subunit alpha: Igag_1337; 2-oxoglutarate/2-oxoacid ferredoxin oxidoreductase subunit beta: Igag_1336.
* 2-Oxoglutarate <=> Isocitrate. Isocitrate + NADP+ <=> 2-Oxoglutarate + CO2 + NADPH + H+ (R00267, EC 1.1.1.42). Catalysed by isocitrate dehydrogenase: Igag_1763.
* Oxaloacetate + Acetyl-CoA <=> Citrate. Citrate + CoA <=> Acetyl-CoA + H2O + Oxaloacetate (R00351, EC 2.3.3.3). Catalysed by citrate (Re)-synthase: Igag_0936, Igag_1776.
* Isocitrate <=> Oxalosuccinate. Isocitrate + NADP+ <=> Oxalosuccinate + NADPH + H+ (R01899, EC 1.1.1.42). Catalysed by isocitrate dehydrogenase: Igag_1763.
* Oxalosuccinate <=> 2-Oxoglutarate. Oxalosuccinate <=> 2-Oxoglutarate + CO2 (R00268, EC 1.1.1.42). Catalysed by isocitrate dehydrogenase: Igag_1763.
* CO2 + D-Ribulose 1,5-bisphosphate <=> 3-Phospho-D-glycerate. D-Ribulose 1,5-bisphosphate + CO2 + H2O <=> 2 3-Phospho-D-glycerate (R00024, EC 4.1.1.39). Catalysed by ribulose-bisphosphate carboxylase large chain: Igag_1625.
* D-Glyceraldehyde 3-phosphate <=> Glycerone phosphate (R01015, EC 5.3.1.1). Catalysed by triosephosphate isomerase (TIM): Igag_0117.
* D-Glyceraldehyde 3-phosphate + Glycerone phosphate <=> D-Fructose 1,6-bisphosphate. D-Fructose 1,6-bisphosphate <=> Glycerone phosphate + D-Glyceraldehyde 3-phosphate (R01068, EC 4.1.2.13). Catalysed by fructose 1,6-bisphosphate aldolase/phosphatase: fructose-bisphosphate aldolase (Igag_0116); fructose-bisphosphate aldolase, class I: Igag_0411.
* D-Fructose 1,6-bisphosphate <=> D-Fructose 6-phosphate. D-Fructose 1,6-bisphosphate + H2O <=> D-Fructose 6-phosphate + Orthophosphate (R00762, EC 3.1.3.11). Catalysed by fructose 1,6-bisphosphate aldolase/phosphatase: fructose-bisphosphate aldolase.
* D-Erythrose 4-phosphate + Glycerone phosphate <=> Sedoheptulose 1,7-bisphosphate. Sedoheptulose 1,7-bisphosphate <=> Glycerone phosphate + D-Erythrose 4-phosphate (R01829, EC 4.1.2.13). Catalysed by fructose-bisphosphate aldolase, class I: Igag_0411.
* Glycine <=> L-Serine. 5,10-Methylenetetrahydrofolate + Glycine + H2O <=> Tetrahydrofolate + L-Serine (R00945, EC 2.1.2.1). Catalysed by glycine hydroxymethyltransferase: Igag_1301.
* Hydroxypyruvate <=> D-Glycerate. D-Glycerate + NAD+ <=> Hydroxypyruvate + NADH + H+ (R01388, EC 1.1.1.26). Catalysed by glyoxylate reductase: Igag_0372.
* D-Glycerate <=> 2-Phospho-D-glycerate. D-Glycerate + ATP <=> 2-Phospho-D-glycerate + ADP (R08572, EC 2.7.1.165). Catalysed by glycerate 2-kinase: Igag_0369.
* 2-Phospho-D-glycerate <=> Phosphoenolpyruvate. 2-Phospho-D-glycerate <=> Phosphoenolpyruvate + H2O (R00658, EC 4.2.1.11). Catalysed by enolase 1/2/3: Igag_1181.
* D-Fructose 6-phosphate <=> alpha-D-Glucose 6-phosphate. alpha-D-Glucose 6-phosphate <=> D-Fructose 6-phosphate (R13199, EC 5.3.1.9). Catalysed by glucose/mannose-6-phosphate isomerase: Igag_1540.
* alpha-D-Glucose 6-phosphate <=> beta-D-Glucose 6-phosphate (R02739, EC 5.3.1.9). Catalysed by glucose/mannose-6-phosphate isomerase: Igag_1540.
* CO2 <=> Formylmethanofuran. Formylmethanofuran + 2 Oxidized ferredoxin + H2O <=> Methanofuran + 2 Reduced ferredoxin + CO2 + 2 H+ (R03015, EC 1.2.7.12). Catalysed by formylmethanofuran dehydrogenase subunit B: Igag_0382; formylmethanofuran dehydrogenase subunit C: Igag_0381.
* 5-Methyl-5,6,7,8-tetrahydromethanopterin + Coenzyme M => 2-(Methylthio)ethanesulfonate. 5-Methyl-5,6,7,8-tetrahydromethanopterin + Coenzyme M + 2 Sodium cation(side 1) <=> 5,6,7,8-Tetrahydromethanopterin + 2-(Methylthio)ethanesulfonate + 2 Sodium cation(side 2) (R04347, EC 7.2.1.4). Catalysed by tetrahydromethanopterin S-methyltransferase subunit H: Igag_0398.
* L-Aspartate <=> 4-Phospho-L-aspartate. ATP + L-Aspartate <=> ADP + 4-Phospho-L-aspartate (R00480, EC 2.7.2.4). Catalysed by aspartate kinase: Igag_1759.
* 4-Phospho-L-aspartate <=> L-Aspartate 4-semialdehyde. L-Aspartate 4-semialdehyde + Orthophosphate + NADP+ <=> 4-Phospho-L-aspartate + NADPH + H+ (R02291, EC 1.2.1.11). Catalysed by aspartate-semialdehyde dehydrogenase: Igag_1760.
* 3'-Phosphoadenylyl sulfate <=> Sulfite. Thioredoxin + 3'-Phosphoadenylyl sulfate <=> Thioredoxin disulfide + Sulfite + Adenosine 3',5'-bisphosphate (R02021, EC 1.8.4.8). Catalysed by phosphoadenosine phosphosulfate reductase: Igag_1892.
* Acetate <=> Acetyl-CoA. ATP + Acetate + CoA <=> ADP + Acetyl-CoA + Orthophosphate (R00229, EC 6.2.1.13). Catalysed by acetate---CoA ligase (ADP-forming) subunit alpha: Igag_1585; acetate---CoA ligase (ADP-forming) subunit beta: Igag_1584.
* Glycolate <=> Glyoxylate. Glycolate + NAD+ <=> Glyoxylate + NADH + H+ (R00717, EC 1.1.1.26). Catalysed by glyoxylate reductase: Igag_0372.
* Pyruvate <=> Phosphoenolpyruvate. ATP + Pyruvate <=> ADP + Phosphoenolpyruvate (R00200, EC 2.7.1.40). Catalysed by pyruvate kinase: Igag_1446.
* 4-Aminobutanoate <=> Succinate semialdehyde. 4-Aminobutanoate + 2-Oxoglutarate <=> Succinate semialdehyde + L-Glutamate (R01648, EC 2.6.1.19). Catalysed by 4-aminobutyrate aminotransferase: Igag_0239.
* L-Glutamate <=> L-Glutamyl-tRNA(Glu). tRNA(Glu) + L-Glutamate + ATP <=> L-Glutamyl-tRNA(Glu) + Diphosphate + AMP (R05578, EC 6.1.1.17). Catalysed by glutamyl-tRNA synthetase: Igag_0204.
* (S)-4-Amino-5-oxopentanoate <=> 5-Aminolevulinate. 5-Aminolevulinate <=> (S)-4-Amino-5-oxopentanoate (R02272, EC 5.4.3.8). Catalysed by glutamate-1-semialdehyde 2,1-aminomutase: Igag_1700.
* Isocitrate <=> 2-Oxoglutarate. Isocitrate + NAD+ <=> 2-Oxoglutarate + CO2 + NADH + H+ (R00709, EC 1.1.1.41). Catalysed by isocitrate dehydrogenase (NAD+): Igag_1773.
* 3-Phospho-D-glycerate <=> 3-Phosphonooxypyruvate. 3-Phospho-D-glycerate + NAD+ <=> 3-Phosphonooxypyruvate + NADH + H+ (R01513, EC 1.1.1.95). Catalysed by D-3-phosphoglycerate dehydrogenase / 2-oxoglutarate reductase: Igag_0374, Igag_1777.
* D-Glyceraldehyde 3-phosphate <=> 3-Phospho-D-glycerate. D-Glyceraldehyde 3-phosphate + NADP+ + H2O <=> 3-Phospho-D-glycerate + NADPH + H+ (R01058, EC 1.2.1.90). Catalysed by glyceraldehyde-3-phosphate dehydrogenase [NAD(P)+]: Igag_1780.
* D-Glyceraldehyde 3-phosphate <=> 3-Phospho-D-glycerate. D-Glyceraldehyde 3-phosphate + H2O + 2 Oxidized ferredoxin <=> 3-Phospho-D-glycerate + 2 H+ + 2 Reduced ferredoxin (R07159, EC 1.2.7.6). Catalysed by glyceraldehyde-3-phosphate dehydrogenase (ferredoxin): Igag_1482.
* D-Glyceraldehyde 3-phosphate <=> 3-Phospho-D-glycerate. D-Glyceraldehyde 3-phosphate + NAD+ + H2O <=> 3-Phospho-D-glycerate + NADH + H+ (R10860, EC 1.2.1.90). Catalysed by glyceraldehyde-3-phosphate dehydrogenase [NAD(P)+]: Igag_1780.
* D-Ribose 5-phosphate <=> 5-Phospho-alpha-D-ribose 1-diphosphate. ATP + D-Ribose 5-phosphate <=> AMP + 5-Phospho-alpha-D-ribose 1-diphosphate (R01049, EC 2.7.6.1). Catalysed by ribose-phosphate pyrophosphokinase: Igag_0008.
* Hydrogen sulfide + O-Acetyl-L-serine <=> Acetate + L-Cysteine. O-Acetyl-L-serine + Hydrogen sulfide <=> L-Cysteine + Acetate (R00897, EC 2.5.1.47, 2.5.1.65). Catalysed by cysteine synthase / O-phosphoserine sulfhydrylase / cystathionine beta-synthase: Igag_1783.
* L-Serine <=> 5,10-Methylenetetrahydromethanopterin. L-Serine + 5,6,7,8-Tetrahydromethanopterin <=> 5,10-Methylenetetrahydromethanopterin + Glycine + H2O (R09099, EC 2.1.2.1). Catalysed by glycine hydroxymethyltransferase: Igag_1301.
* 2-Phospho-D-glycerate <=> 3-Phospho-D-glycerate (R01518, EC 5.4.2.12). Catalysed by 2,3-bisphosphoglycerate-independent phosphoglycerate mutase: Igag_0471.
* alpha-D-Glucose 6-phosphate <=> beta-D-Fructose 6-phosphate (R02740, EC 5.3.1.9). Catalysed by glucose/mannose-6-phosphate isomerase: Igag_1540.
* 4-Hydroxybenzoate <=> Phenol. 4-Hydroxybenzoate <=> Phenol + CO2 (R01238, EC 4.1.1.61). Catalysed by flavin prenyltransferase: Igag_1374.
* Formylmethanofuran <=> Formate. Formylmethanofuran + H2O <=> Formate + Methanofuran (R08060, EC 1.2.7.12). Catalysed by formylmethanofuran dehydrogenase subunit B: Igag_0382; formylmethanofuran dehydrogenase subunit C: Igag_0381.
* Links Coenzyme M + 5-Methyl-H4SPT and 2-(Methylthio)ethanesulfonate + Tetrahydrosarcinapterin. 5-Methyl-H4SPT + Coenzyme M + 2 Sodium cation(side 1) <=> Tetrahydrosarcinapterin + 2-(Methylthio)ethanesulfonate + 2 Sodium cation(side 2) (R12291, EC 7.2.1.4). Catalysed by tetrahydromethanopterin S-methyltransferase subunit H: Igag_0398.
* Formaldehyde <=> 5,10-Methylenetetrahydromethanopterin. 5,6,7,8-Tetrahydromethanopterin + Formaldehyde <=> 5,10-Methylenetetrahydromethanopterin + H2O (R08058, EC 4.2.1.147). Catalysed by 5,6,7,8-tetrahydromethanopterin hydro-lyase: Igag_0274.
* D-Tagaturonate <=> D-Fructuronate (R11624, EC 5.1.2.7). Catalysed by tagaturonate epimerase: Igag_0366.
* Ammonia <=> L-Glutamine. ATP + L-Glutamate + Ammonia <=> ADP + Orthophosphate + L-Glutamine (R00253, EC 6.3.1.2). Catalysed by glutamine synthetase: Igag_0937.
* O-Succinyl-L-homoserine + Hydrogen sulfide <=> L-Homocysteine + Succinate (R01288, EC 2.5.1.48). Catalysed by cystathionine gamma-synthase: Igag_1348.
* Hydrogen sulfide <=> Sulfur. Hydrogen sulfide + NAD+ <=> Sulfur + NADH + H+ (R10419, EC 1.8.1.18). Catalysed by CoA-dependent NAD(P)H sulfur oxidoreductase: Igag_0286.
* Hydrogen sulfide <=> Sulfur. Hydrogen sulfide + NADP+ <=> Sulfur + NADPH + H+ (R10438, EC 1.8.1.18). Catalysed by CoA-dependent NAD(P)H sulfur oxidoreductase: Igag_0286.
* O-Phospho-L-serine <=> L-Serine. O-Phospho-L-serine + H2O <=> L-Serine + Orthophosphate (R00582, EC 3.1.3.3). Catalysed by phosphoserine phosphatase: Igag_1394.
* Ethanol <=> Acetaldehyde. Ethanol + NAD+ <=> Acetaldehyde + NADH + H+ (R00754, EC 1.1.1.1). Catalysed by alcohol dehydrogenase, propanol-preferring: Igag_1026.
* D-Fructose 1-phosphate <=> Glycerone phosphate. D-Fructose 1-phosphate <=> Glycerone phosphate + D-Glyceraldehyde (R02568, EC 4.1.2.13). Catalysed by fructose 1,6-bisphosphate aldolase/phosphatase: fructose-bisphosphate aldolase; fructose-bisphosphate aldolase, class I: Igag_0411.
* beta-D-Glucose <=> beta-D-Glucose 6-phosphate. ATP + beta-D-Glucose <=> ADP + beta-D-Glucose 6-phosphate (R01600, EC 2.7.1.2). Catalysed by glucokinase: Igag_0470.
* alpha-D-Glucose <=> alpha-D-Glucose 6-phosphate. ATP + alpha-D-Glucose <=> ADP + alpha-D-Glucose 6-phosphate (R01786, EC 2.7.1.2). Catalysed by glucokinase: Igag_0470.
* D-Glucose 1-phosphate <=> alpha-D-Glucose 6-phosphate (R00959, EC 5.4.2.2). Catalysed by phosphomannomutase / phosphoglucomutase: Igag_1229.
* Benzoyl phosphate <=> Benzoate. Benzoyl phosphate + H2O <=> Benzoate + Orthophosphate (R01421, EC 3.6.1.7). Catalysed by acylphosphatase: Igag_0573, Igag_1955.
* L-Homoserine <=> O-Phospho-L-homoserine. ATP + L-Homoserine <=> ADP + O-Phospho-L-homoserine (R01771, EC 2.7.1.39). Catalysed by homoserine kinase: Igag_1757.
* O-Phospho-L-homoserine <=> L-Threonine. O-Phospho-L-homoserine + H2O <=> L-Threonine + Orthophosphate (R01466, EC 4.2.3.1). Catalysed by threonine synthase: Igag_0996, Igag_1772.
* L-Homoserine <=> L-Aspartate 4-semialdehyde. L-Homoserine + NAD+ <=> L-Aspartate 4-semialdehyde + NADH + H+ (R01773, EC 1.1.1.3). Catalysed by homoserine dehydrogenase: Igag_1758.
* L-Homoserine <=> L-Aspartate 4-semialdehyde. L-Homoserine + NADP+ <=> L-Aspartate 4-semialdehyde + NADPH + H+ (R01775, EC 1.1.1.3). Catalysed by homoserine dehydrogenase: Igag_1758.
* L-Rhamnulose <=> L-Rhamnulose 1-phosphate. ATP + L-Rhamnulose <=> ADP + L-Rhamnulose 1-phosphate (R03014, EC 2.7.1.5). Catalysed by rhamnulokinase: Igag_1624.
* N-Succinyl-LL-2,6-diaminoheptanedioate <=> LL-2,6-Diaminoheptanedioate. N-Succinyl-LL-2,6-diaminoheptanedioate + H2O <=> Succinate + LL-2,6-Diaminoheptanedioate (R02734, EC 3.5.1.18). Catalysed by succinyl-diaminopimelate desuccinylase: Igag_0429.
* L-Fuculose 1-phosphate <=> (S)-Lactaldehyde + Glycerone phosphate. L-Fuculose 1-phosphate <=> Glycerone phosphate + (S)-Lactaldehyde (R02262, EC 4.1.2.17). Catalysed by L-fuculose-phosphate aldolase: Igag_1282, Igag_1569, Igag_1623.
* D-Allose 6-phosphate <=> D-Allulose 6-phosphate (R09030, EC 5.3.1.6). Catalysed by ribose 5-phosphate isomerase B: Igag_1709.
* trans-3-Chloro-2-propene-1-ol <=> trans-3-Chloroallyl aldehyde. trans-3-Chloro-2-propene-1-ol + NAD+ <=> trans-3-Chloroallyl aldehyde + NADH + H+ (R05233, EC 1.1.1.1). Catalysed by alcohol dehydrogenase, propanol-preferring: Igag_1026.
* cis-3-Chloro-2-propene-1-ol <=> cis-3-Chloroallyl aldehyde. cis-3-Chloro-2-propene-1-ol + NAD+ <=> cis-3-Chloroallyl aldehyde + NADH + H+ (R05234, EC 1.1.1.1). Catalysed by alcohol dehydrogenase, propanol-preferring: Igag_1026.
* 1-Hydroxymethylnaphthalene <=> 1-Naphthaldehyde. 1-Hydroxymethylnaphthalene + NAD+ <=> 1-Naphthaldehyde + NADH + H+ (R06917, EC 1.1.1.1). Catalysed by alcohol dehydrogenase, propanol-preferring: Igag_1026.
* (2-Naphthyl)methanol <=> 2-Naphthaldehyde. (2-Naphthyl)methanol + NAD+ <=> 2-Naphthaldehyde + NADH + H+ (R06927, EC 1.1.1.1). Catalysed by alcohol dehydrogenase, propanol-preferring: Igag_1026.
* 2,4-Diamino-6-nitrotoluene <=> 2,4-Diamino-6-hydroxylaminotoluene (R08034, EC 1.2.7.1). Catalysed by pyruvate ferredoxin oxidoreductase beta subunit: Igag_1137; pyruvate ferredoxin oxidoreductase delta subunit: Igag_1135; pyruvate ferredoxin oxidoreductase gamma subunit: Igag_1134.

[Modules complete in this genome]
* Pentose phosphate pathway, archaea, fructose-6P => ribose-5P (M00580)
* Sulfur reduction, sulfur => sulfide (M00986)

[Related pathways]
* Glycolysis / Gluconeogenesis; Citrate cycle (TCA cycle); Pentose phosphate pathway; Fructose and mannose metabolism; Ascorbate and aldarate metabolism; Purine metabolism; Glycine, serine and threonine metabolism; Lysine biosynthesis; Tyrosine metabolism; Phenylalanine metabolism; Benzoate degradation; Inositol phosphate metabolism; Pyruvate metabolism; Chloroalkane and chloroalkene degradation; Naphthalene degradation; Aminobenzoate degradation; Glyoxylate and dicarboxylate metabolism; Methane metabolism; Carbon fixation by Calvin cycle; Other carbon fixation pathways; Vitamin B6 metabolism; Nicotinate and nicotinamide metabolism; Sulfur metabolism
